AGORA2 Staphylococcus aureus 16K: Arginine and proline metabolism
Organism: Staphylococcus aureus 16K
24 reactions and 24 genes.

- 5-Deoxyadenosine + H2O => 5-deoxyribose + Adenine in the cytosol. 5-deoxyadenosine nuclosidase, no gene assigned.
- N(2)-acetyl-L-ornithine + 2-Oxoglutarate <=> 2-acetamido-5-oxopentanoate + L-glutamate in the cytosol. acetylornithine transaminase (EC 2.6.1.11), encoded by 908247.3.348_7.peg.
- N(2)-acetyl-L-ornithine + L-glutamate <=> N-acetyl-L-glutamate(2-) + Ornithine in the cytosol. ornithine transacetylase (EC 2.3.1.35), encoded by 908247.3.2416_17.peg.
- N-acetyl-L-glutamate(2-) + ATP => N-acetyl-L-gamma-glutamyl phosphate(3-) + ADP in the cytosol. acetylglutamate kinase (EC 2.7.2.8), encoded by 908247.3.347_19_1.peg.
- 2-Oxoglutarate + Ornithine => L-Glutamate 5-semialdehyde + L-glutamate in the cytosol. ornithine transaminase (EC 2.6.1.13), encoded by EOQ_RS01895.
- S-Adenosyl-L-methionine + H+ => S-Adenosylmethioninamine + CO2 in the cytosol. Adenosylmethionine Decarboxylase (EC 4.1.1.50), no gene assigned.
- Allophanate + H2O + 3 H+ => 2 CO2 + 2 Ammonium in the cytosol. allophanate hydrolase (EC 3.5.1.54), encoded by EOQ_RS05015 and (EOQ_RS05020 or EOQ_RS03070).
- 4-Guanidinobutanamide + H2O => 4-Guanidinobutanoate + Ammonium in the cytosol. amidase (EC 3.5.1.4), encoded by EOQ_RS14380.
- H2O + 2-Phenylacetamide => Ammonium + phenylacetate in the cytosol. amidase (EC 3.5.1.4), encoded by EOQ_RS14380.
- Acetamide + H2O => Acetate + Ammonium in the cytosol. amidase (EC 3.5.1.4), encoded by EOQ_RS14380.
- Acrylamide + H2O => acrylate + Ammonium in the cytosol. amidase (EC 3.5.1.4), encoded by EOQ_RS14380.
- L-arginine + H2O => L-citrulline + Ammonium in the cytosol. Arginine deiminase (EC 3.5.3.6), encoded by EOQ_RS00755.
- L-arginine + H+ => agmatinium(2+) + CO2 in the cytosol. arginine decarboxylase (EC 4.1.1.19), encoded by EOQ_RS14545.
- agmatinium(2+) + H2O => Putrescine + Urea in the cytosol. agmatinase (EC 3.5.3.11), no gene assigned.
- H2O + 2 H+ + Urea => CO2 + 2 Ammonium in the cytosol. urease (EC 3.5.1.5), encoded by (EOQ_RS06515 and EOQ_RS06525 and EOQ_RS06520) or (EOQ_RS06500 and EOQ_RS06495 and EOQ_RS06505 and EOQ_RS06510).
- ATP + CO2 + Ammonium <=> ADP + Carbamoyl phosphate + 2 H+ in the cytosol. Carbamate kinase (EC 2.7.2.2), encoded by EOQ_RS00770 or EOQ_RS08120.
- 2-Oxoglutarate + erythro-4-hydroxy-L-glutamate(1-) => 4-hydroxy-2-oxoglutarate(2-) + L-glutamate in the cytosol. L-Erythro-4-Hydroxyglutamate:2-Oxoglutarate Aminotransferase (EC 2.6.1.1), encoded by EOQ_RS00505.
- 5-Methylthioadenosine + H2O => 5-Methylthio-D-ribose + Adenine in the cytosol. methylthioadenosine nucleosidase (EC 3.2.2.16), encoded by EOQ_RS05065 and EOQ_RS05065.
- L-arginine + H+ + NADPH + O2 => H2O + NADP+ + N-(omega)-Hydroxyarginine in the cytosol. Nitric Oxide Synthase (Intermediate Forming) (EC 1.14.13.39), encoded by EOQ_RS06350.
- NADPH + 2 N-(omega)-Hydroxyarginine + 2 O2 => 2 L-citrulline + 2 H2O + H+ + NADP+ + 2 Nitric oxide in the cytosol. N-(omega)-Hydroxyarginine,NADPH:oxygen oxidoreductase (nitric-oxide-forming) (EC 1.14.13.165), encoded by EOQ_RS06350.
- NADP+ + L-proline <=> 1-Pyrroline-5-carboxylate + 2 H+ + NADPH in the cytosol. L-ProlineNADP+ 5-oxidoreductase (EC 1.5.1.2), encoded by EOQ_RS05565.
- NAD+ + L-proline => 1-Pyrroline-5-carboxylate + 2 H+ + NADH in the cytosol. L-ProlineNAD+ 5-Oxidoreductase (EC 1.5.1.2, 1.5.99.8), encoded by EOQ_RS05565.
- FAD + L-proline => 1-Pyrroline-5-carboxylate + FADH2 + H+ in the cytosol. Proline Dehydrogenase (EC 1.5.-.-, 1.5.99.8), encoded by EOQ_RS14100.
- trans-4-hydroxy-L-proline + FAD <=> L-1-Pyrroline-3-hydroxy-5-carboxylate + FADH2 + H+ in the cytosol. Proline dehydrogenase (trans-4-Hydroxy-L-proline) (EC 1.5.99.8), encoded by EOQ_RS14100.